A KEGG organism pathway
Organism: Sulfurospirillum diekertiae ACSTCE (Prokaryotes > Bacteria > Campylobacterota > Sulfurospirillum)
Derived from the reference map by orthology, which does not show that the pathway is active here.
Only part of this genome's gene assignments is listed here.

## Reaction sequence 1
1. ADP => dADP. dADP + Thioredoxin disulfide + H2O <=> Thioredoxin + ADP (R02017, EC 1.17.4.1). Catalysed by ribonucleoside-diphosphate reductase alpha chain: FA592_07505; ribonucleoside-diphosphate reductase beta chain: FA592_07480.
2. dADP => dATP. ATP + dADP <=> ADP + dATP (R01137, EC 2.7.4.6). Catalysed by nucleoside-diphosphate kinase: ndk (FA592_08370).
3. New starting compound: GDP => dGDP. dGDP + Thioredoxin disulfide + H2O <=> GDP + Thioredoxin (R02019, EC 1.17.4.1). Catalysed by ribonucleoside-diphosphate reductase alpha chain: FA592_07505; ribonucleoside-diphosphate reductase beta chain: FA592_07480.
4. dGDP => dGTP. ATP + dGDP <=> ADP + dGTP (R01857, EC 2.7.4.6). Catalysed by nucleoside-diphosphate kinase: ndk.
5. New starting compound: CDP => dCDP. dCDP + Thioredoxin disulfide + H2O <=> Thioredoxin + CDP (R02024, EC 1.17.4.1). Catalysed by ribonucleoside-diphosphate reductase alpha chain: FA592_07505; ribonucleoside-diphosphate reductase beta chain: FA592_07480.
6. dCDP <=> dCTP. ATP + dCDP <=> ADP + dCTP (R02326, EC 2.7.4.6). Catalysed by nucleoside-diphosphate kinase: ndk.
7. New starting compound: UDP => dUDP. dUDP + Thioredoxin disulfide + H2O <=> Thioredoxin + UDP (R02018, EC 1.17.4.1). Catalysed by ribonucleoside-diphosphate reductase alpha chain: FA592_07505; ribonucleoside-diphosphate reductase beta chain: FA592_07480.
8. dUDP <=> dUTP. ATP + dUDP <=> ADP + dUTP (R02331, EC 2.7.4.6). Catalysed by nucleoside-diphosphate kinase: ndk.

## Further reactions
* L-Glutamine => Carbamoyl phosphate. 2 ATP + L-Glutamine + HCO3- + H2O <=> 2 ADP + Orthophosphate + L-Glutamate + Carbamoyl phosphate (R00575, EC 6.3.5.5). Catalysed by carbamoyl-phosphate synthase large subunit: carB (FA592_08210); carbamoyl-phosphate synthase small subunit: carA (FA592_04655).
* N-Carbamoyl-L-aspartate <=> (S)-Dihydroorotate. (S)-Dihydroorotate + H2O <=> N-Carbamoyl-L-aspartate (R01993, EC 3.5.2.3). Catalysed by dihydroorotase: pyrC (FA592_07860).
* Orotidine 5'-phosphate => UMP. Orotidine 5'-phosphate <=> UMP + CO2 (R00965, EC 4.1.1.23). Catalysed by orotidine-5'-phosphate decarboxylase: pyrF (FA592_03635).
* dTDP <=> dTTP. ATP + dTDP <=> ADP + dTTP (R02093, EC 2.7.4.6). Catalysed by nucleoside-diphosphate kinase: ndk.
* 3-Oxopropanoate => 3-Hydroxypropanoate. 3-Hydroxypropanoate + NADP+ <=> 3-Oxopropanoate + NADPH + H+ (R09289, EC 1.1.1.-). Catalysed by 3-hydroxy acid dehydrogenase / malonic semialdehyde reductase: FA592_09150.
* UDP <=> UTP. ATP + UDP <=> ADP + UTP (R00156, EC 2.7.4.6). Catalysed by nucleoside-diphosphate kinase: ndk.
* CTP <=> CDP. ATP + CDP <=> ADP + CTP (R00570, EC 2.7.4.6). Catalysed by nucleoside-diphosphate kinase: ndk.
* Uracil => UMP. UMP + Diphosphate <=> Uracil + 5-Phospho-alpha-D-ribose 1-diphosphate (R00966, EC 2.4.2.9). Catalysed by uracil phosphoribosyltransferase: upp (FA592_06690).
* UMP => Uridine. UMP + H2O <=> Uridine + Orthophosphate (R00963, EC 3.1.3.5). Catalysed by 5'/3'-nucleotidase: surE (FA592_08235).
* Uridine <=> Uracil. Uridine + Orthophosphate <=> Uracil + alpha-D-Ribose 1-phosphate (R01876, EC 2.4.2.2). Catalysed by purine/pyrimidine-nucleoside phosphorylase: FA592_01925.
* dUMP => Deoxyuridine. dUMP + H2O <=> Deoxyuridine + Orthophosphate (R02102, EC 3.1.3.5). Catalysed by 5'/3'-nucleotidase: surE.
* dTMP => Thymidine. dTMP + H2O <=> Thymidine + Orthophosphate (R01569, EC 3.1.3.5). Catalysed by 5'/3'-nucleotidase: surE.
* Thymidine <=> Thymine + 2-Deoxy-D-ribose 1-phosphate. Thymidine + Orthophosphate <=> Thymine + 2-Deoxy-D-ribose 1-phosphate (R01570, EC 2.4.2.2). Catalysed by purine/pyrimidine-nucleoside phosphorylase: FA592_01925.
* dTTP => dTMP. dTTP + H2O <=> dTMP + Diphosphate (R11323, EC 3.6.1.-). Catalysed by nucleoside triphosphate pyrophosphatase: maf (FA592_02765).
* UTP => UMP. UTP + H2O <=> UMP + Diphosphate (R00662, EC 3.6.1.-). Catalysed by nucleoside triphosphate pyrophosphatase: maf.
* UTP => dUTP. UTP + Formate <=> dUTP + CO2 + H2O (R11635, EC 1.1.98.6). Catalysed by ribonucleoside-triphosphate reductase (formate): FA592_07495.
* CTP => CMP. CTP + H2O <=> CMP + Diphosphate (R00515, EC 3.6.1.-). Catalysed by nucleoside triphosphate pyrophosphatase: maf.
* Cytosine <=> Cytidine. Cytidine + Orthophosphate <=> Cytosine + alpha-D-Ribose 1-phosphate (R02296, EC 2.4.2.2). Catalysed by purine/pyrimidine-nucleoside phosphorylase: FA592_01925.
* CMP => Cytidine. CMP + H2O <=> Cytidine + Orthophosphate (R00511, EC 3.1.3.5). Catalysed by 5'/3'-nucleotidase: surE.
* dCMP => Deoxycytidine. dCMP + H2O <=> Deoxycytidine + Orthophosphate (R01664, EC 3.1.3.5). Catalysed by 5'/3'-nucleotidase: surE.
* 2'-Deoxy-5-hydroxymethylcytidine-5'-diphosphate => 2'-Deoxy-5-hydroxymethylcytidine-5'-triphosphate. 2'-Deoxy-5-hydroxymethylcytidine-5'-diphosphate + ATP <=> 2'-Deoxy-5-hydroxymethylcytidine-5'-triphosphate + ADP (R00139, EC 2.7.4.6). Catalysed by nucleoside-diphosphate kinase: ndk.
* dCTP => dUTP. dCTP + H2O <=> dUTP + Ammonia (R02325, EC 3.5.4.13). Catalysed by dCTP deaminase: FA592_06720.
* CTP => dCTP. CTP + Formate <=> dCTP + CO2 + H2O (R11636, EC 1.1.98.6). Catalysed by ribonucleoside-triphosphate reductase (formate): FA592_07495.
* 2',3'-Cyclic UMP => 3'-UMP. 2',3'-Cyclic UMP + H2O <=> 3'-UMP (R03538, EC 3.1.4.16). Catalysed by 2',3'-cyclic-nucleotide 2'-phosphodiesterase: FA592_02485.
* 3'-UMP => Uridine. 3'-UMP + H2O <=> Uridine + Orthophosphate (R01877, EC 3.1.3.6). Catalysed by 5'/3'-nucleotidase: surE.
* 2',3'-Cyclic CMP => 3'-CMP. 2',3'-Cyclic CMP + H2O <=> 3'-CMP (R03929, EC 3.1.4.16). Catalysed by 2',3'-cyclic-nucleotide 2'-phosphodiesterase: FA592_02485.
* 3'-CMP => Cytidine. 3'-CMP + H2O <=> Cytidine + Orthophosphate (R02370, EC 3.1.3.6). Catalysed by 5'/3'-nucleotidase: surE.

Name of this pathway: Pyrimidine metabolism - Sulfurospirillum diekertiae ACSTCE
KEGG pathway sult00240
Class: Metabolism > Nucleotide metabolism

## Modules complete in this genome
* Deoxyribonucleotide biosynthesis, ADP/GDP/CDP/UDP => dATP/dGTP/dCTP/dUTP (M00053)
